Histidine metabolism in Salmonella typhimurium (strain 4/74)
Subsystem of Path2Models BMID000000141954, a genome-scale metabolic model of Salmonella typhimurium (strain 4/74). It holds 19 reactions and 24 genes.
The model assigns no subsystems; reactions are grouped by the KEGG pathway of their KEGG reaction, so a group may be only a fragment of its pathway. Arrows are two-way because the pipeline did not curate directions.

- H(+) + H2O + 4-Imidazolone-5-propanoate <-> H(+) + N-formimidoyl-L-glutamate(1-) in the intracellular. 4-imidazolone-5-propanoate amidohydrolase (EC 3.5.2.7), encoded by STM474_0812 or MetaCyc_GH9O_2729_MONOMER. KEGG R02288.
- H2O + N-formimidoyl-L-glutamate(1-) <-> formamide + L-glutamate in the intracellular. N-Formimino-L-glutamate formiminohydrolase (EC 3.5.3.8), encoded by STM474_0813 or MetaCyc_GH9O_2728_MONOMER. KEGG R02285.
- 3-(imidazol-4-yl)-2-oxopropyl phosphate(2-) + L-glutamate <-> L-histidinol phosphate(1-) + 2-oxoglutarate in the intracellular. 5-Amino-2-oxopentanoate:2-oxoglutarate aminotransferase (EC 2.6.1.9), encoded by STM474_2158 or MetaCyc_GH9O_958_MONOMER. KEGG R03243.
- H(+) + H2O + 4-oxoglutaramate <-> H(+) + NH4(+) + 2-oxoglutarate in the intracellular. R00270, no gene assigned. KEGG R00270.
- NH4(+) + trans-urocanate <-> L-histidine zwitterion in the intracellular. L-histidine ammonia-lyase (urocanate-forming) (EC 4.3.1.3), encoded by STM474_0816 or MetaCyc_GH9O_2725_MONOMER. KEGG R01168.
- H2O + L-histidinal + NAD(+) <-> 2 H(+) + NADH(2-) + L-histidine zwitterion in the intracellular. L-histidinal:NAD+ oxidoreductase (EC 1.1.1.23), encoded by STM474_2157 or MetaCyc_GH9O_959_MONOMER. KEGG R01163.
- H(+) + NADH(2-) + L-histidinal <-> L-histidinol(1+) + NAD(+) in the intracellular. L-Histidinol:NAD+ oxidoreductase (EC 1.1.1.23), encoded by STM474_2157 or MetaCyc_GH9O_959_MONOMER. KEGG R03012.
- L-histidinol(1+) + phosphate <-> L-histidinol phosphate(1-) + H2O in the intracellular. L-Histidinol-phosphate phosphohydrolase (EC 3.1.3.15), encoded by STM474_2159 or MetaCyc_GH9O_957_MONOMER. KEGG R03013.
- H2O + N-formimidoyl-L-glutamate(1-) <-> N-formyl-L-glutamate(2-) + NH4(+) in the intracellular. N-Formimino-L-glutamate iminohydrolase (EC 3.5.3.13), no gene assigned. KEGG R02286.
- formate + L-glutamate <-> N-formyl-L-glutamate(2-) + H2O in the intracellular. N-Formyl-L-glutamate amidohydrolase (EC 3.5.1.68), no gene assigned. KEGG R00525.
- H(+) + D-erythro-1-(imidazol-4-yl)glycerol 3-phosphate(2-) + 5-amino-1-(5-phospho-D-ribosyl)imidazole-4-carboxamide(2-) + L-glutamate <-> 5-[(5-phospho-1-deoxy-D-ribulos-1-ylimino)methylamino]-1-(5-phospho-D-ribosyl)imidazole-4-carboxamide + L-glutamine zwitterion in the intracellular. R04558 (EC 2.4.2.-, 4.1.3.-), encoded by STM474_2162 or STM474_2160 or MetaCyc_GH9O_954_MONOMER or MetaCyc_GH9O_956_MONOMER. KEGG R04558.
- 1-(5-phospho-D-ribosyl)-5-[(5-phospho-D-ribosylamino)methylideneamino]imidazole-4-carboxamide(4-) <-> 5-[(5-phospho-1-deoxy-D-ribulos-1-ylimino)methylamino]-1-(5-phospho-D-ribosyl)imidazole-4-carboxamide in the intracellular. N-(5'-Phospho-D-ribosylformimino)-5-amino-1- (5''-phospho-D-ribosyl)-4-imidazolecarboxamide ketol-isomerase (EC 5.3.1.16), encoded by STM474_2161 or MetaCyc_GH9O_955_MONOMER. KEGG R04640.
- L-glutamate + 5-formimidoyltetrahydrofolate(2-) <-> N-formimidoyl-L-glutamate(1-) + (6S)-5,6,7,8-tetrahydrofolate in the intracellular. 5-Formiminotetrahydrofolate:L-glutamate N-formiminotransferase (EC 2.1.2.5, 4.3.1.4), encoded by STM474_0813. KEGG R02287.
- H(+) + 4-Imidazolone-5-propanoate <-> H(+) + H2O + trans-urocanate in the intracellular. 4,5-Dihydro-4-oxo-5-imidazolepropanoate hydro-lyase (EC 4.2.1.49), encoded by STM474_0815 or MetaCyc_GH9O_2726_MONOMER. KEGG R02914.
- ATP + 5-phosphoribosyl diphosphate <-> diphosphate(3-) + 1-(5-phospho-D-ribosyl)-ATP in the intracellular. 1-(5-phospho-D-ribosyl)-ATP:diphosphate phospho-alpha-D-ribosyl-transferase (EC 2.4.2.17), encoded by STM474_2156 or MetaCyc_GH9O_960_MONOMER. KEGG R01071.
- H(+) + diphosphate(3-) + 1-(5-phosphoribosyl)-5'-AMP <-> 1-(5-phospho-D-ribosyl)-ATP + H2O in the intracellular. Phosphoribosyl-ATP pyrophosphohydrolase (EC 3.6.1.31), encoded by STM474_2163 or MetaCyc_GH9O_953_MONOMER. KEGG R04035.
- 3-(imidazol-4-yl)-2-oxopropyl phosphate(2-) + H2O <-> D-erythro-1-(imidazol-4-yl)glycerol 3-phosphate(2-) in the intracellular. D-erythro-1-(Imidazol-4-yl)glycerol 3-phosphate hydro-lyase (EC 4.2.1.19), encoded by STM474_2159 or MetaCyc_GH9O_957_MONOMER. KEGG R03457.
- 1-(5-phospho-D-ribosyl)-5-[(5-phospho-D-ribosylamino)methylideneamino]imidazole-4-carboxamide(4-) <-> 1-(5-phosphoribosyl)-5'-AMP + H2O in the intracellular. 1-(5-phospho-D-ribosyl)-AMP 1,6-hydrolase (EC 3.5.4.19), encoded by STM474_2163 or MetaCyc_GH9O_953_MONOMER. KEGG R04037.
- H(+) + H2O + 4-Imidazolone-5-propanoate <-> H(+) + formyl-isoglutamine in the intracellular. R04282, no gene assigned. KEGG R04282.